Exchange and demand reactions in Lactobacillus reuteri 100 23
Subsystem of AGORA2 Lactobacillus reuteri 100 23, a genome-scale metabolic model of Lactobacillus reuteri 100 23, version 2.01. It holds 1 reaction.

Boundary reactions, extracellular, both ways: 2-Succinyl-6-hydroxy-2,4-cyclohexadiene-1-carboxylate.